One subsystem of AGORA 1.03 Bacteroides sp. 9_1_42FAA, a genome-scale metabolic model of Bacteroides sp. 9_1_42FAA: 17 reactions and 19 genes.

reaction | equation | compartment | EC | gene rule | PMID
Amylomaltase (maltotriose) | Maltose + maltotriose => D-glucose + Maltotetraose | cytosol | 2.4.1.25 | 457395.6.peg.3173 | -
beta-glucosidase (methyl-alpha-D-glucoside) | H2O + alpha-Methyl-D-glucoside <=> D-glucose + methanol | cytosol | - | 457395.6.peg.3511 or 457395.6.peg.619 | -
beta-glucosidase | H2O + beta-Methylglucoside <=> D-glucose + methanol | cytosol | - | 457395.6.peg.3511 or 457395.6.peg.619 | -
Amylomaltase (maltotetraose) | Maltose + Maltotetraose => D-glucose + maltopentaose | cytosol | 2.4.1.25 | 457395.6.peg.3173 | -
Amylomaltase (maltopentaose) | Maltose + maltopentaose => D-glucose + Maltohexaose | cytosol | 2.4.1.25 | 457395.6.peg.3173 | -
Amylomaltase (maltohexaose) | Maltose + Maltohexaose => D-glucose + maltoheptaose | cytosol | 2.4.1.25 | 457395.6.peg.3173 | -
1,4-beta-D-Glucan glucohydrolase | cellobiose + H2O => 2 D-glucose | cytosol | 3.2.1.21, 3.2.1.74 | 457395.6.peg.3511 or 457395.6.peg.619 | -
1,4-beta-D-Glucan glucohydrolase, reversible | cellobiose + H2O <=> 2 beta D-glucose | cytosol | - | 457395.6.peg.3511 or 457395.6.peg.619 or 457395.6.peg.772 | -
beta-fructofuranosidase | H2O + Sucrose 6-phosphate => D-Fructose + D-Glucose 6-phosphate | cytosol | 3.2.1.26 | 457395.6.peg.4358 | -
trehalose 6-phosphate:phosphate b-D-glucosyltransferase | phosphate + alpha,alpha-Trehalose 6-phosphate <=> D-Glucose 1-phosphate + D-Glucose 6-phosphate | cytosol | - | - | -
Glucose-1-phosphate cytidylyltransferase (EC 2.7.7.33) | CTP + D-Glucose 1-phosphate + H+ <=> CDPglucose + Diphosphate | cytosol | - | 457395.6.peg.2767 | -
Glycogen phosphorylase | Glycogen + H+ + phosphate <=> D-Glucose 1-phosphate + glycogen(n-1) | cytosol | - | 457395.6.peg.2541 | -
alpha,alpha-trehalose-phosphate synthase (UDP-forming) | D-Glucose 6-phosphate + UDPglucose => H+ + alpha,alpha-Trehalose 6-phosphate + UDP | cytosol | 2.4.1.15 | 457395.6.peg.2718 | -
trehalose-phosphatase | H2O + alpha,alpha-Trehalose 6-phosphate => phosphate + Trehalose | cytosol | 3.1.3.12 | 457395.6.peg.2718 | -
Alpha, Alpha-Trehalase | H2O + Trehalose => 2 D-glucose | cytosol | 3.2.1.28 | 457395.6.peg.2973 or 457395.6.peg.2973 | -
Alpha-Glucosidase | H2O + Maltose => 2 D-glucose | cytosol | 3.2.1.20 | 457395.6.peg.1116 or 457395.6.peg.1333 or 457395.6.peg.3284 or 457395.6.peg.595 or 457395.6.peg.621 or 457395.6.peg.626 or 457395.6.peg.752 | -
maltose O-acetyltransferase | Acetyl-CoA + Maltose <=> Acetyl-maltose + CoA | cytosol | 2.3.1.79 | 457395.6.peg.2703 or 457395.6.peg.4623 or 457395.6.peg.89 | -

Subsystem: Starch and sucrose metabolism